Results_151006_Anaerobic_0.25_iMM904_NADcorrected_1127_FTHFLm_g_m_n_c (tlawrence3/Tasmanian-Devil): Exchange and demand reactions
Organism: Saccharomyces cerevisiae S288C
85 reactions.

Boundary reactions, extracellular space, both ways: 1 3 beta D Glucan; 2_Hydroxybutyrate; 2_methylbutyraldehyde; 2 methyl 1 butanol; 2_methylpropanal; 2_phenylethanol; 3 Carboxy 3 hydroxy 4 methylpentanoate; 3_Methylbutanal; S 3 Methyl 2 oxopentanoate; 4_Aminobenzoate; L_Arabinitol; Acetaldehyde; Adenosine; 2_Oxoglutarate; S Adenosyl L methionine; L_Arabinose; L_Asparagine; L_Aspartate; R R 2 3 Butanediol; Citrate; CO2; Cytidine; Deoxyadenosine; Deoxyguanosine; Deoxyinosine; dTTP; Deoxyuridine; episterol; Ergosterol; Ethanol; fecosterol; Formate; D_Fructose; Fumarate; D_Galactose; D Glucosamine 6 phosphate; Glycolaldehyde; D_Glucose; L_Glutamine; Glyoxylate; Glycerol; Guanosine; Oxidized_glutathione; L_Histidine; Hypoxanthine; Isoamyl_alcohol; isobutyl_alcohol; Indole 3 acetaldehyde; Indole 3 ethanol; Inosine; D_Lactate; Lanosterol; L_Lysine; L_Malate; Maltose; D_Mannose; L_Methionine; Nicotinamide adenine dinucleotide phosphate; Oxaloacetate; Ornithine; Phenylacetaldehyde; Adenosine 3 5 bisphosphate; L_Phenylalanine; R Pantothenate; Putrescine; Pyruvate; D_Ribose; Riboflavin; D_Sorbitol; L_Sorbitol; L_Sorbose; Succinate; Sucrose; Thiamin; Thymine; Thymidine; Trehalose; tetradecanoate n C140; Uracil; Uridine; Xanthine; Xanthosine; D_Xylose; Xylitol; zymosterol.